Folate Metabolism in Thermotoga maritima MSB8
Subsystem of No description (dengxiao01/model_contorl), a genome-scale metabolic model of Thermotoga maritima MSB8. It holds 3 reactions and 2 genes.
The model file names no subsystems; reactions are grouped by the subsystem or pathway that their identifiers have in BiGG, VMH, KEGG or MetaCyc, so a group may be only a fragment of its pathway.

reaction | equation | compartment | EC | gene rule | PMID
mnxr188454 | (6S)-10-formyltetrahydrofolate + H(+) ⇌ 5,10-methenyltetrahydrofolate + H2O | generic compartment 1 | 1.5.1.15, 3.5.4.9 | folD;TM_1767 | -
mnxr188456 | (6R)-5,10-methylene-5,6,7,8-tetrahydrofolate + NADP(+) ⇌ 5,10-methenyltetrahydrofolate + NADPH | generic compartment 1 | 1.5.1.15, 1.5.1.5 | folD;TM_1767 | -
mnxr191099 | (6S)-10-formyltetrahydrofolate + ADP + phosphate ⇌ (6S)-5,6,7,8-tetrahydrofolate + formate + ATP | generic compartment 1 | 6.3.4.3 | fhs;TM_1766 | -

Genes: folD;TM_1767, fhs;TM_1766